Nitrogen Metabolism in an organism or community that the file does not name
Subsystem of target_model_Cluster03_t1pks (kaist-sbml/gem), a genome-scale metabolic model of an organism or community that the file does not name. It holds 5 reactions and 19 genes.

1. allantoinase, EC 3.5.2.5
   H2O + Allantoin → H+ + Allantoate  (cytoplasm)
   Genes: SAP1_RS10545 or SAP1_RS10310 or SAP1_RS35375

2. allantoicase
   Allantoate + H2O → (-)-Ureidoglycolate + Urea  (cytoplasm)
   Genes: SAP1_RS10540

3. nitric oxide dioxygenase, EC 1.14.12.17
   2 Nitric oxide + 2 O2 + NADH → H+ + 2 Nitrate + NAD+  (cytoplasm)
   Genes: SAP1_RS30755

4. Nitrate reductase (menaquinol-9)
   Menaquinol 9 [cytoplasm] + 2 H+ [cytoplasm] + Nitrate [cytoplasm] → Nitrite [cytoplasm] + H2O [cytoplasm] + Menaquinone 9 [cytoplasm] + 2 H+ [extracellular]
   Genes: (SCO0216 and SCO0217 and SCO0218 and SCO0219) or (SCO4947 and SCO4948 and SCO4949 and SCO4950) or (SCO6532 and SCO6533 and SCO6534 and SCO6535) or SAP1_RS09705 or SAP1_RS12220

5. nitric oxide dioxygenase, EC 1.14.12.17
   2 Nitric oxide + 2 O2 + NADPH → H+ + NADP+ + 2 Nitrate  (cytoplasm)
   Genes: SAP1_RS30755

Genes: SAP1_RS10540, SAP1_RS10545, SAP1_RS10310, SAP1_RS35375, SCO0216, SCO0217, SCO0218, SCO0219, SCO4947, SCO4948, SCO4949, SCO4950, SCO6532, SCO6533, SCO6534, SCO6535, SAP1_RS09705, SAP1_RS12220, SAP1_RS30755